A KEGG organism pathway
Organism: Lacinutrix sp. 5H-3-7-4 (Prokaryotes > Bacteria > Bacteroidota > Lacinutrix)
The steps and any description are KEGG's general ones. This genome's genes are matched to them by orthology.
Only part of this genome's gene assignments is listed here.

## Reactions
* UDP-N-acetyl-alpha-D-glucosamine => UDP-N-acetyl-3-(1-carboxyvinyl)-D-glucosamine. Phosphoenolpyruvate + UDP-N-acetyl-alpha-D-glucosamine <=> UDP-N-acetyl-3-(1-carboxyvinyl)-D-glucosamine + Orthophosphate (R00660, EC 2.5.1.7). Catalysed by UDP-N-acetylglucosamine 1-carboxyvinyltransferase: Lacal_2155.
* UDP-N-acetyl-3-(1-carboxyvinyl)-D-glucosamine => UDP-N-acetylmuramate. UDP-N-acetylmuramate + NAD+ <=> UDP-N-acetyl-3-(1-carboxyvinyl)-D-glucosamine + NADH + H+ (R03191, EC 1.3.1.98). Catalysed by UDP-N-acetylmuramate dehydrogenase: Lacal_1436.
* UDP-N-acetylmuramate => UDP-N-acetylmuramoyl-L-alanine. ATP + UDP-N-acetylmuramate + L-Alanine <=> ADP + Orthophosphate + UDP-N-acetylmuramoyl-L-alanine (R03193, EC 6.3.2.8). Catalysed by UDP-N-acetylmuramate--alanine ligase: Lacal_0548.
* UDP-N-acetylmuramoyl-L-alanine => UDP-N-acetylmuramoyl-L-alanyl-D-glutamate. ATP + UDP-N-acetylmuramoyl-L-alanine + D-Glutamate <=> ADP + Orthophosphate + UDP-N-acetylmuramoyl-L-alanyl-D-glutamate (R02783, EC 6.3.2.9). Catalysed by UDP-N-acetylmuramoylalanine--D-glutamate ligase: Lacal_0551.
* UDP-N-acetylmuramoyl-L-alanyl-gamma-D-glutamyl-L-lysine + D-Alanyl-D-alanine => UDPMurNAc(oyl-L-Ala-D-gamma-Glu-L-Lys-D-Ala-D-Ala). ATP + UDP-N-acetylmuramoyl-L-alanyl-gamma-D-glutamyl-L-lysine + D-Alanyl-D-alanine <=> ADP + Orthophosphate + UDPMurNAc(oyl-L-Ala-D-gamma-Glu-L-Lys-D-Ala-D-Ala) (R04573, EC 6.3.2.10). Catalysed by UDP-N-acetylmuramoyl-tripeptide--D-alanyl-D-alanine ligase: Lacal_1681.
* UDPMurNAc(oyl-L-Ala-D-gamma-Glu-L-Lys-D-Ala-D-Ala) + di-trans,poly-cis-Undecaprenyl phosphate => MurAc(oyl-L-Ala-D-gamma-Glu-L-Lys-D-Ala-D-Ala)-diphospho-undecaprenol. UDPMurNAc(oyl-L-Ala-D-gamma-Glu-L-Lys-D-Ala-D-Ala) + di-trans,poly-cis-Undecaprenyl phosphate <=> UMP + MurAc(oyl-L-Ala-D-gamma-Glu-L-Lys-D-Ala-D-Ala)-diphospho-undecaprenol (R05629, EC 2.7.8.13). Catalysed by phospho-N-acetylmuramoyl-pentapeptide-transferase: Lacal_0552.
* MurAc(oyl-L-Ala-D-gamma-Glu-L-Lys-D-Ala-D-Ala)-diphospho-undecaprenol => Undecaprenyl-diphospho-N-acetylmuramoyl-(N-acetylglucosamine)-L-alanyl-gamma-D-glutamyl-L-lysyl-D-alanyl-D-alanine. MurAc(oyl-L-Ala-D-gamma-Glu-L-Lys-D-Ala-D-Ala)-diphospho-undecaprenol + UDP-N-acetyl-alpha-D-glucosamine <=> Undecaprenyl-diphospho-N-acetylmuramoyl-(N-acetylglucosamine)-L-alanyl-gamma-D-glutamyl-L-lysyl-D-alanyl-D-alanine + UDP (R05662, EC 2.4.1.227). Catalysed by UDP-N-acetylglucosamine--N-acetylmuramyl-(pentapeptide) pyrophosphoryl-undecaprenol N-acetylglucosamine transferase: Lacal_0549.
* UDP-N-acetylmuramoyl-L-alanyl-D-glutamate => UDP-N-acetylmuramoyl-L-alanyl-gamma-D-glutamyl-meso-2,6-diaminopimelate. ATP + UDP-N-acetylmuramoyl-L-alanyl-D-glutamate + meso-2,6-Diaminoheptanedioate <=> ADP + Orthophosphate + UDP-N-acetylmuramoyl-L-alanyl-gamma-D-glutamyl-meso-2,6-diaminopimelate (R02788, EC 6.3.2.13). Catalysed by UDP-N-acetylmuramoyl-L-alanyl-D-glutamate--2,6-diaminopimelate ligase: Lacal_0553.
* UDP-N-acetylmuramoyl-L-alanyl-gamma-D-glutamyl-meso-2,6-diaminopimelate + D-Alanyl-D-alanine => UDP-N-acetylmuramoyl-L-alanyl-D-glutamyl-6-carboxy-L-lysyl-D-alanyl-D-alanine. ATP + UDP-N-acetylmuramoyl-L-alanyl-gamma-D-glutamyl-meso-2,6-diaminopimelate + D-Alanyl-D-alanine <=> ADP + Orthophosphate + UDP-N-acetylmuramoyl-L-alanyl-D-glutamyl-6-carboxy-L-lysyl-D-alanyl-D-alanine (R04617, EC 6.3.2.10). Catalysed by UDP-N-acetylmuramoyl-tripeptide--D-alanyl-D-alanine ligase: Lacal_1681.
* UDP-N-acetylmuramoyl-L-alanyl-D-glutamyl-6-carboxy-L-lysyl-D-alanyl-D-alanine + di-trans,poly-cis-Undecaprenyl phosphate => Undecaprenyl-diphospho-N-acetylmuramoyl-L-alanyl-D-glutamyl-meso-2,6-diaminopimeloyl-D-alanyl-D-alanine. UDP-N-acetylmuramoyl-L-alanyl-D-glutamyl-6-carboxy-L-lysyl-D-alanyl-D-alanine + di-trans,poly-cis-Undecaprenyl phosphate <=> UMP + Undecaprenyl-diphospho-N-acetylmuramoyl-L-alanyl-D-glutamyl-meso-2,6-diaminopimeloyl-D-alanyl-D-alanine (R05630, EC 2.7.8.13). Catalysed by phospho-N-acetylmuramoyl-pentapeptide-transferase: Lacal_0552.
* Undecaprenyl-diphospho-N-acetylmuramoyl-L-alanyl-D-glutamyl-meso-2,6-diaminopimeloyl-D-alanyl-D-alanine => Undecaprenyl-diphospho-N-acetylmuramoyl-(N-acetylglucosamine)-L-alanyl-D-glutamyl-meso-2,6-diaminopimeloyl-D-alanyl-D-alanine. Undecaprenyl-diphospho-N-acetylmuramoyl-L-alanyl-D-glutamyl-meso-2,6-diaminopimeloyl-D-alanyl-D-alanine + UDP-N-acetyl-alpha-D-glucosamine <=> Undecaprenyl-diphospho-N-acetylmuramoyl-(N-acetylglucosamine)-L-alanyl-D-glutamyl-meso-2,6-diaminopimeloyl-D-alanyl-D-alanine + UDP (R05032, EC 2.4.1.227). Catalysed by UDP-N-acetylglucosamine--N-acetylmuramyl-(pentapeptide) pyrophosphoryl-undecaprenol N-acetylglucosamine transferase: Lacal_0549.
* UDP-N-acetyl-3-(1-carboxyvinyl)-D-glucosamine => UDP-N-acetylmuramate. UDP-N-acetylmuramate + NADP+ <=> UDP-N-acetyl-3-(1-carboxyvinyl)-D-glucosamine + NADPH + H+ (R03192, EC 1.3.1.98). Catalysed by UDP-N-acetylmuramate dehydrogenase: Lacal_1436.
* D-Alanine <=> D-Alanyl-D-alanine. ATP + 2 D-Alanine <=> ADP + Orthophosphate + D-Alanyl-D-alanine (R01150, EC 6.3.2.4). Catalysed by D-alanine-D-alanine ligase: Lacal_1716.
* trans,trans-Farnesyl diphosphate => di-trans,poly-cis-Undecaprenyl diphosphate. trans,trans-Farnesyl diphosphate + 8 Isopentenyl diphosphate <=> di-trans,poly-cis-Undecaprenyl diphosphate + 8 Diphosphate (R06447, EC 2.5.1.31). Catalysed by undecaprenyl diphosphate synthase: Lacal_1411.
* di-trans,poly-cis-Undecaprenyl diphosphate => di-trans,poly-cis-Undecaprenyl phosphate. di-trans,poly-cis-Undecaprenyl diphosphate + H2O <=> di-trans,poly-cis-Undecaprenyl phosphate + Orthophosphate (R05627, EC 3.6.1.27). Catalysed by undecaprenyl-diphosphatase: Lacal_1258; undecaprenyl-diphosphatase: Lacal_0145.

## Other genes on the map
* Lacal_0554: Peptidoglycan glycosyltransferase [K03587; EC 3.4.16.4]
* Lacal_0550: cell cycle protein [K03588; EC 2.4.99.28]
* Lacal_1094: Peptidoglycan glycosyltransferase [K05366; EC 2.4.99.28, 3.4.16.4]
* Lacal_1168: Peptidoglycan glycosyltransferase [K05366; EC 2.4.99.28, 3.4.16.4]
* Lacal_0914: penicillin-binding protein 1C [K05367; EC 2.4.99.28]
* Lacal_1519: Peptidoglycan glycosyltransferase [K05515; EC 3.4.16.4]
* Lacal_1518: cell cycle protein [K05837; EC 2.4.99.28]

Name of this pathway: Peptidoglycan biosynthesis - Lacinutrix sp. 5H-3-7-4
KEGG pathway lan00550
Class: Metabolism > Glycan biosynthesis and metabolism
